3. Lipid metabolism in an organism or community that the file does not name (part 6 of 11)
Subsystem of Model Exported from COBRA Toolbox (lzh0321/dMORP-different-pH), a genome-scale metabolic model of an organism or community that the file does not name. It holds 1529 reactions and 554 genes.

- Guanine [cytoplasm] + PRPP [cytoplasm] + 0.0510987 prot-A0A8B4BRZ3 [unknownCompartment3] -> GMP [cytoplasm] + PPi [cytoplasm]. GMP:pyrophosphate phosphoribosyltransferase, encoded by SAMN02745208_01007.
- Guanine [cytoplasm] + PRPP [cytoplasm] + 0.0527629 prot-A0A8B4BPT1 [unknownCompartment3] -> GMP [cytoplasm] + PPi [cytoplasm]. GMP:pyrophosphate phosphoribosyltransferase, encoded by SAMN02745208_00285.
- Guanine [cytoplasm] + deoxyribose-1-phosphate [cytoplasm] + 0.0447117 prot-A0A8B4BTH8 [unknownCompartment3] -> Deoxyguanosine [cytoplasm] + Phosphate [cytoplasm]. Deoxyguanosine:orthophosphate ribosyltransferase (reversible), encoded by SAMN02745208_01178.
- Guanine [cytoplasm] + Ribose-1-phosphate [cytoplasm] + 0.0447117 prot-A0A8B4BTH8 [unknownCompartment3] -> Guanosine [cytoplasm] + Phosphate [cytoplasm]. guanosine:orthophosphate ribosyltransferase (reversible), encoded by SAMN02745208_01178.
- Guanosine [cytoplasm] + Phosphate [cytoplasm] + 0.00806443 prot-A0A8B4BTH8 [unknownCompartment3] -> Guanine [cytoplasm] + Ribose-1-phosphate [cytoplasm]. guanosine:orthophosphate ribosyltransferase, encoded by SAMN02745208_01178.
- Ribose-1-phosphate [cytoplasm] + 0.0450202 prot-A0A8B4BTM1 [unknownCompartment3] -> Ribose-5-phosphate [cytoplasm]. D-Ribose 1,5-phosphomutase (reversible), encoded by SAMN02745208_01229.
- Ribose-5-phosphate [cytoplasm] + 0.0450202 prot-A0A8B4BTM1 [unknownCompartment3] -> Ribose-1-phosphate [cytoplasm]. D-Ribose 1,5-phosphomutase, encoded by SAMN02745208_01229.
- Ribose-1-phosphate [cytoplasm] + 0.0309583 prot-A0A8B4BT22 [unknownCompartment3] -> Ribose-5-phosphate [cytoplasm]. D-Ribose 1,5-phosphomutase (reversible), encoded by SAMN02745208_01176.
- Ribose-5-phosphate [cytoplasm] + 0.0309583 prot-A0A8B4BT22 [unknownCompartment3] -> Ribose-1-phosphate [cytoplasm]. D-Ribose 1,5-phosphomutase, encoded by SAMN02745208_01176.
- Adenine [cytoplasm] + Ribose-1-phosphate [cytoplasm] + 0.000252302 prot-A0A8B4BTH8 [unknownCompartment3] -> Adenosine [cytoplasm] + Phosphate [cytoplasm]. Adenosine:orthophosphate ribosyltransferase (reversible), encoded by SAMN02745208_01178.
- ATP [cytoplasm] + Adenosine [cytoplasm] + 0.286797 prot-A0A8B4BWW2 [unknownCompartment3] -> ADP [cytoplasm] + AMP [cytoplasm]. ATP:adenosine 5'-phosphotransferase, encoded by SAMN02745208_02511.
- Adenosine [cytoplasm] + Phosphate [cytoplasm] + 0.00204767 prot-A0A8B4BTH8 [unknownCompartment3] -> Adenine [cytoplasm] + Ribose-1-phosphate [cytoplasm]. Adenosine:orthophosphate ribosyltransferase, encoded by SAMN02745208_01178.
- Adenine [cytoplasm] + deoxyribose-1-phosphate [cytoplasm] + 0.000252302 prot-A0A8B4BTH8 [unknownCompartment3] -> Deoxyadenosine [cytoplasm] + Phosphate [cytoplasm]. Deoxyadenosine:orthophosphate ribosyltransferase (reversible), encoded by SAMN02745208_01178.
- ATP [cytoplasm] + Deoxyadenosine [cytoplasm] + 1.97658 prot-A0A8B4BWW2 [unknownCompartment3] -> ADP [cytoplasm] + dAMP [cytoplasm]. ATP:deoxyadenosine 5-phosphotransferase, encoded by SAMN02745208_02511.
- Deoxyadenosine [cytoplasm] + Phosphate [cytoplasm] + 0.062187 prot-A0A8B4BTH8 [unknownCompartment3] -> Adenine [cytoplasm] + deoxyribose-1-phosphate [cytoplasm]. Deoxyadenosine:orthophosphate ribosyltransferase, encoded by SAMN02745208_01178.
- Uracil [cytoplasm] + deoxyribose-1-phosphate [cytoplasm] + 0.0188079 prot-A0A8B4BUE9 [unknownCompartment3] -> Deoxyuridine [cytoplasm] + Phosphate [cytoplasm]. deoxyuridine:orthophosphate 2-deoxy-D-ribosyltransferase (reversible), encoded by SAMN02745208_01175.
- ATP [cytoplasm] + Deoxyuridine [cytoplasm] + 1.16132 prot-A0A8B4BWR6 [unknownCompartment3] -> ADP [cytoplasm] + dUMP [cytoplasm]. ATP:deoxyuridine 5-phosphotransferase, encoded by SAMN02745208_02685.
- ATP [cytoplasm] + dUMP [cytoplasm] + 0.177916 prot-A0A8B4BS27 [unknownCompartment3] -> ADP [cytoplasm] + dUDP [cytoplasm]. ATP:dUMP phosphotransferase, encoded by SAMN02745208_01048.
- ADP [cytoplasm] + dUDP [cytoplasm] + 0.177916 prot-A0A8B4BS27 [unknownCompartment3] -> ATP [cytoplasm] + dUMP [cytoplasm]. ATP:dUMP phosphotransferase (reversible), encoded by SAMN02745208_01048.
- 5-10-Methylenetetrahydrofolate [cytoplasm] + dUMP [cytoplasm] + 0.178374 prot-A0A8B4BQM7 [unknownCompartment3] -> Dihydrofolate [cytoplasm] + dTMP [cytoplasm]. 5,10-Methylenetetrahydrofolate:dUMP C-methyltransferase, encoded by SAMN02745208_00025.
- Dihydrofolate [cytoplasm] + NADP [cytoplasm] + 0.0331392 prot-A0A8B4BRN4 [unknownCompartment3] -> Folate [cytoplasm] + H+ [cytoplasm] + NADPH [cytoplasm]. Dihydrofolate:NADP+ oxidoreductase, encoded by SAMN02745208_00024.
- Folate [cytoplasm] + H+ [cytoplasm] + NADPH [cytoplasm] + 0.0237143 prot-A0A8B4BRN4 [unknownCompartment3] -> Dihydrofolate [cytoplasm] + NADP [cytoplasm]. Dihydrofolate:NADP+ oxidoreductase (reversible), encoded by SAMN02745208_00024.
- ATP [cytoplasm] + dTMP [cytoplasm] + 0.177916 prot-A0A8B4BS27 [unknownCompartment3] -> ADP [cytoplasm] + dTDP [cytoplasm]. ATP:dTMP phosphotransferase, encoded by SAMN02745208_01048.
- ATP [cytoplasm] + dTDP [cytoplasm] + 0.0022133 prot-A0A8B4BQQ2 [unknownCompartment3] -> ADP [cytoplasm] + TTP [cytoplasm]. ATP:nucleoside-diphosphate phosphatransferase, encoded by SAMN02745208_00336.
- ADP [cytoplasm] + TTP [cytoplasm] + 0.083904 prot-A0A8B4BQQ2 [unknownCompartment3] -> ATP [cytoplasm] + dTDP [cytoplasm]. ATP:nucleoside-diphosphate phosphatransferase (reversible), encoded by SAMN02745208_00336.
- ADP [cytoplasm] + dTDP [cytoplasm] + 0.177916 prot-A0A8B4BS27 [unknownCompartment3] -> ATP [cytoplasm] + dTMP [cytoplasm]. ATP:dTMP phosphotransferase (reversible), encoded by SAMN02745208_01048.
- Cytidine [cytoplasm] + TTP [cytoplasm] + 2.12856 prot-A0A8B4BUA5 [unknownCompartment3] -> CMP [cytoplasm] + dTDP [cytoplasm]. dTTP:cytidine 5-phosphotransferase, encoded by SAMN02745208_00810.
- TTP [cytoplasm] + Uridine [cytoplasm] + 2.12856 prot-A0A8B4BUA5 [unknownCompartment3] -> UMP [cytoplasm] + dTDP [cytoplasm]. dTTP:uridine 5-phosphotransferase, encoded by SAMN02745208_00810.
- ATP [cytoplasm] + dUDP [cytoplasm] + 0.0022133 prot-A0A8B4BQQ2 [unknownCompartment3] -> ADP [cytoplasm] + dUTP [cytoplasm]. ATP:nucleoside-diphosphate phosphatransferase, encoded by SAMN02745208_00336.
- H2O [cytoplasm] + dUTP [cytoplasm] + 0.0797837 prot-A0A8B4BVB2 [unknownCompartment3] -> PPi [cytoplasm] + dUMP [cytoplasm]. dUTP nucleotidohydrolase, encoded by SAMN02745208_02147.
- ADP [cytoplasm] + dUTP [cytoplasm] + 0.0022133 prot-A0A8B4BQQ2 [unknownCompartment3] -> ATP [cytoplasm] + dUDP [cytoplasm]. ATP:nucleoside-diphosphate phosphatransferase (reversible), encoded by SAMN02745208_00336.
- Uridine [cytoplasm] + dUTP [cytoplasm] + 2.12856 prot-A0A8B4BUA5 [unknownCompartment3] -> UMP [cytoplasm] + dUDP [cytoplasm]. dUTP:uridine 5-phosphotransferase, encoded by SAMN02745208_00810.
- Deoxyuridine [cytoplasm] + Phosphate [cytoplasm] + 0.519128 prot-A0A8B4BUE9 [unknownCompartment3] -> Uracil [cytoplasm] + deoxyribose-1-phosphate [cytoplasm]. deoxyuridine:orthophosphate 2-deoxy-D-ribosyltransferase, encoded by SAMN02745208_01175.
- PRPP [cytoplasm] + Uracil [cytoplasm] + 0.920173 prot-A0A8B4BU90 [unknownCompartment3] -> PPi [cytoplasm] + UMP [cytoplasm]. UMP:pyrophosphate phosphoribosyltransferase, encoded by SAMN02745208_01642.
- PRPP [cytoplasm] + Uracil [cytoplasm] + 1.04754 prot-A0A8B4BUV3 [unknownCompartment3] -> PPi [cytoplasm] + UMP [cytoplasm]. UMP:pyrophosphate phosphoribosyltransferase, encoded by SAMN02745208_02002.
- Ribose-1-phosphate [cytoplasm] + Uracil [cytoplasm] + 0.0188079 prot-A0A8B4BUE9 [unknownCompartment3] -> Phosphate [cytoplasm] + Uridine [cytoplasm]. Uridine:orthophosphate ribosyltransferase (reversible), encoded by SAMN02745208_01175.
- ATP [cytoplasm] + Uridine [cytoplasm] + 2.12856 prot-A0A8B4BUA5 [unknownCompartment3] -> ADP [cytoplasm] + UMP [cytoplasm]. ATP:uridine 5-phosphotransferase, encoded by SAMN02745208_00810.
- UTP [cytoplasm] + Uridine [cytoplasm] + 2.12856 prot-A0A8B4BUA5 [unknownCompartment3] -> UDP [cytoplasm] + UMP [cytoplasm]. UTP:uridine 5-phosphotransferase, encoded by SAMN02745208_00810.
- GTP [cytoplasm] + Uridine [cytoplasm] + 2.12856 prot-A0A8B4BUA5 [unknownCompartment3] -> GDP [cytoplasm] + UMP [cytoplasm]. GTP:uridine 5-phosphotransferase, encoded by SAMN02745208_00810.
- ITP [cytoplasm] + Uridine [cytoplasm] + 2.12856 prot-A0A8B4BUA5 [unknownCompartment3] -> IDP [cytoplasm] + UMP [cytoplasm]. ITP:uridine 5-phosphotransferase, encoded by SAMN02745208_00810.
- ATP [cytoplasm] + IDP [cytoplasm] + 0.0022133 prot-A0A8B4BQQ2 [unknownCompartment3] -> ADP [cytoplasm] + ITP [cytoplasm]. ATP:nucleoside-diphosphate phosphatransferase, encoded by SAMN02745208_00336.
- ADP [cytoplasm] + ITP [cytoplasm] + 0.0022133 prot-A0A8B4BQQ2 [unknownCompartment3] -> ATP [cytoplasm] + IDP [cytoplasm]. ATP:nucleoside-diphosphate phosphatransferase (reversible), encoded by SAMN02745208_00336.
- D-Tagatose-1-6-bisphosphate [cytoplasm] + IDP [cytoplasm] + 0.0266495 prot-A0A8B4BQN2 [unknownCompartment3] -> D-Tagatose-6-phosphate [cytoplasm] + ITP [cytoplasm]. ITP:D-tagatose 6-phosphate 1-phosphotransferase (reversible), encoded by SAMN02745208_00148.
- ATP [cytoplasm] + D-Tagatose-6-phosphate [cytoplasm] + 113.538 prot-A0A8B4BUC9 [unknownCompartment3] -> ADP [cytoplasm] + D-Tagatose-1-6-bisphosphate [cytoplasm]. tagatose-6-phosphate kinase;6-phosphotagatose kinase;D-tagatose-6-phosphate kinase, encoded by SAMN02745208_01507.
- CDP [cytoplasm] + D-Tagatose-1-6-bisphosphate [cytoplasm] + 0.0266495 prot-A0A8B4BQN2 [unknownCompartment3] -> CTP [cytoplasm] + D-Tagatose-6-phosphate [cytoplasm]. CTP:D-tagatose 6-phosphate 1-phosphotransferase (reversible), encoded by SAMN02745208_00148.
- CTP [cytoplasm] + D-4-Phosphopantothenate [cytoplasm] + L-Cysteine [cytoplasm] + 4.1931 prot-A0A8B4BVJ0 [unknownCompartment3] -> (R)-4-Phosphopantothenoyl-L-cysteine [cytoplasm] + CMP [cytoplasm] + PPi [cytoplasm]. phosphopantothenate-cysteine ligase, encoded by SAMN02745208_02223.
- (R)-4-Phosphopantothenoyl-L-cysteine [cytoplasm] + 4.1931 prot-A0A8B4BVJ0 [unknownCompartment3] -> CO2 [cytoplasm] + Phosphopantetheine [cytoplasm]. N-[(R)-4-Phosphopantothenoyl]-L-cysteine carboxy-lyase, encoded by SAMN02745208_02223.
- ATP [cytoplasm] + Phosphopantetheine [cytoplasm] + 1.11655 prot-A0A8B4BQW5 [unknownCompartment3] -> Dephospho-CoA [cytoplasm] + PPi [cytoplasm]. ATP:pantetheine-4-phosphate adenylyltransferase, encoded by SAMN02745208_00394.
- ATP [cytoplasm] + Dephospho-CoA [cytoplasm] + 129.019 prot-A0A8B4BVV5 [unknownCompartment3] -> ADP [cytoplasm] + CoA [cytoplasm]. ATP:dephospho-CoA 3-phosphotransferase, encoded by SAMN02745208_02162.
- CTP [cytoplasm] + D-Tagatose-6-phosphate [cytoplasm] + 0.0266495 prot-A0A8B4BQN2 [unknownCompartment3] -> CDP [cytoplasm] + D-Tagatose-1-6-bisphosphate [cytoplasm]. CTP:D-tagatose 6-phosphate 1-phosphotransferase, encoded by SAMN02745208_00148.
- CDP [cytoplasm] + Thioredoxin [cytoplasm] + 2.07862 prot-A0A8B4BSW8 [unknownCompartment3] -> H2O [cytoplasm] + Thioredoxin-disulfide [cytoplasm] + dCDP [cytoplasm]. 2-Deoxycytidine diphosphate:oxidized-thioredoxin 2-oxidoreductase, encoded by SAMN02745208_01158.
- ADP [cytoplasm] + dCDP [cytoplasm] + 0.0174309 prot-A0A8B4BT32 [unknownCompartment3] -> ATP [cytoplasm] + dCMP [cytoplasm]. ATP:CMP phosphotransferase (reversible), encoded by SAMN02745208_00350.
- H2O [cytoplasm] + dCMP [cytoplasm] + 0.00440119 prot-A0A8B4BSF0 [unknownCompartment3] -> NH3 [cytoplasm] + dUMP [cytoplasm]. dCMP aminohydrolase, encoded by SAMN02745208_00775.
- ATP [cytoplasm] + dCMP [cytoplasm] + 0.0978995 prot-A0A8B4BT32 [unknownCompartment3] -> ADP [cytoplasm] + dCDP [cytoplasm]. ATP:CMP phosphotransferase, encoded by SAMN02745208_00350.
- ATP [cytoplasm] + dCDP [cytoplasm] + 0.0022133 prot-A0A8B4BQQ2 [unknownCompartment3] -> ADP [cytoplasm] + dCTP [cytoplasm]. ATP:nucleoside-diphosphate phosphatransferase, encoded by SAMN02745208_00336.
- ADP [cytoplasm] + dCTP [cytoplasm] + 0.0022133 prot-A0A8B4BQQ2 [unknownCompartment3] -> ATP [cytoplasm] + dCDP [cytoplasm]. ATP:nucleoside-diphosphate phosphatransferase (reversible), encoded by SAMN02745208_00336.
- Uridine [cytoplasm] + dCTP [cytoplasm] + 2.12856 prot-A0A8B4BUA5 [unknownCompartment3] -> UMP [cytoplasm] + dCDP [cytoplasm]. dCTP:uridine 5-phosphotransferase, encoded by SAMN02745208_00810.
- Cytidine [cytoplasm] + dCTP [cytoplasm] + 2.12856 prot-A0A8B4BUA5 [unknownCompartment3] -> CMP [cytoplasm] + dCDP [cytoplasm]. dCTP:cytidine 5-phosphotransferase, encoded by SAMN02745208_00810.
- ADP [cytoplasm] + dCMP [cytoplasm] + 9.34014e-05 prot-A0A8B4BWW2 [unknownCompartment3] -> ATP [cytoplasm] + Deoxycytidine [cytoplasm]. ATP:deoxycitidine 5'-phosphotransferase (reversible), encoded by SAMN02745208_02511.
- ATP [cytoplasm] + Deoxycytidine [cytoplasm] + 9.34014e-05 prot-A0A8B4BWW2 [unknownCompartment3] -> ADP [cytoplasm] + dCMP [cytoplasm]. ATP:deoxycitidine 5'-phosphotransferase, encoded by SAMN02745208_02511.
- Deoxycytidine [cytoplasm] + H2O [cytoplasm] + 0.829051 prot-A0A8B4BV52 [unknownCompartment3] -> Deoxyuridine [cytoplasm] + NH3 [cytoplasm]. Deoxycytidine aminohydrolase, encoded by SAMN02745208_01173.
- CDP [cytoplasm] + Thioredoxin [cytoplasm] + 1.83917 prot-A0A8B4BSZ0 [unknownCompartment3] -> H2O [cytoplasm] + Thioredoxin-disulfide [cytoplasm] + dCDP [cytoplasm]. 2-Deoxycytidine diphosphate:oxidized-thioredoxin 2-oxidoreductase, encoded by SAMN02745208_00969.
- CDP [cytoplasm] + Thioredoxin [cytoplasm] + 0.861434 prot-A0A8B4BSK6 [unknownCompartment3] -> H2O [cytoplasm] + Thioredoxin-disulfide [cytoplasm] + dCDP [cytoplasm]. 2-Deoxycytidine diphosphate:oxidized-thioredoxin 2-oxidoreductase, encoded by SAMN02745208_00967.
- D-Tagatose-1-6-bisphosphate [cytoplasm] + UDP [cytoplasm] + 0.0266495 prot-A0A8B4BQN2 [unknownCompartment3] -> D-Tagatose-6-phosphate [cytoplasm] + UTP [cytoplasm]. UTP:D-tagatose 6-phosphate 1-phosphotransferase (reversible), encoded by SAMN02745208_00148.
- D-Tagatose-6-phosphate [cytoplasm] + UTP [cytoplasm] + 0.0266495 prot-A0A8B4BQN2 [unknownCompartment3] -> D-Tagatose-1-6-bisphosphate [cytoplasm] + UDP [cytoplasm]. UTP:D-tagatose 6-phosphate 1-phosphotransferase, encoded by SAMN02745208_00148.
- D-Tagatose-6-phosphate [cytoplasm] + ITP [cytoplasm] + 0.0266495 prot-A0A8B4BQN2 [unknownCompartment3] -> D-Tagatose-1-6-bisphosphate [cytoplasm] + IDP [cytoplasm]. ITP:D-tagatose 6-phosphate 1-phosphotransferase, encoded by SAMN02745208_00148.
- Glucose-1-phosphate [cytoplasm] + UTP [cytoplasm] + 0.0997313 prot-A0A8B4BT40 [unknownCompartment3] -> PPi [cytoplasm] + UDP-glucose [cytoplasm]. UTP:alpha-D-glucose-1-phosphate uridylyltransferase, encoded by SAMN02745208_01428.
- H2O [cytoplasm] + 2 NAD [cytoplasm] + UDP-glucose [cytoplasm] + 0.155287 prot_standard [unknownCompartment3] -> 2 H+ [cytoplasm] + 2 NADH [cytoplasm] + UDP-glucuronate [cytoplasm]. UDP_glucose:NAD+ oxidoreductase, no gene assigned.
- 2 H+ [cytoplasm] + 2 NADH [cytoplasm] + UDP-glucuronate [cytoplasm] + 0.155287 prot_standard [unknownCompartment3] -> H2O [cytoplasm] + 2 NAD [cytoplasm] + UDP-glucose [cytoplasm]. UDP_glucose:NAD+ oxidoreductase (reversible), no gene assigned.
- UDP-glucose [cytoplasm] + 4.34813 prot-A0A8B4BW79 [unknownCompartment3] -> UDP-galactose [cytoplasm]. UDP_glucose 4-epimerase, encoded by SAMN02745208_02173.
- UDP-galactose [cytoplasm] + 4.34813 prot-A0A8B4BW79 [unknownCompartment3] -> UDP-glucose [cytoplasm]. UDP_glucose 4-epimerase (reversible), encoded by SAMN02745208_02173.
- Galactose-1-phosphate [cytoplasm] + UDP-glucose [cytoplasm] + 0.0158564 prot-A0A8B4BVW7 [unknownCompartment3] -> Glucose-1-phosphate [cytoplasm] + UDP-galactose [cytoplasm]. UDP-glucose:alpha-D-galactose-1-phosphate uridylyltransferase, encoded by SAMN02745208_02172.
- Glucose-1-phosphate [cytoplasm] + UTP [cytoplasm] + 0.0995886 prot-A0A8B4BTF9 [unknownCompartment3] -> PPi [cytoplasm] + UDP-glucose [cytoplasm]. UTP:alpha-D-glucose-1-phosphate uridylyltransferase, encoded by SAMN02745208_01350.
- Glucose-1-phosphate [cytoplasm] + UDP-galactose [cytoplasm] + 0.0553013 prot-A0A8B4BVW7 [unknownCompartment3] -> Galactose-1-phosphate [cytoplasm] + UDP-glucose [cytoplasm]. UDP-glucose:alpha-D-galactose-1-phosphate uridylyltransferase (reversible), encoded by SAMN02745208_02172.
- Galactose-1-phosphate [cytoplasm] + UTP [cytoplasm] + 2.82567 prot-A0A8B4BVW7 [unknownCompartment3] -> PPi [cytoplasm] + UDP-galactose [cytoplasm]. UTP:alpha-D-hexose-1-phosphate uridylyltransferase, encoded by SAMN02745208_02172.
- PPi [cytoplasm] + UDP-galactose [cytoplasm] + 3.39198 prot-A0A8B4BVW7 [unknownCompartment3] -> Galactose-1-phosphate [cytoplasm] + UTP [cytoplasm]. UTP:alpha-D-hexose-1-phosphate uridylyltransferase (reversible), encoded by SAMN02745208_02172.
- Galactose-1-phosphate [cytoplasm] + H2O [cytoplasm] + 0.155287 prot_standard [unknownCompartment3] -> Galactose [cytoplasm] + Phosphate [cytoplasm]. R0072, no gene assigned.
- ATP [cytoplasm] + Galactose [cytoplasm] + 0.083476 prot-A0A8B4BVR5 [unknownCompartment3] -> ADP [cytoplasm] + Galactose-1-phosphate [cytoplasm]. ATP:D-galactose 1-phosphotransferase, encoded by SAMN02745208_02174.
- Galactose [cytoplasm] + H+ [cytoplasm] + 0.299304 prot-A0A8B4BZS2 [unknownCompartment3] -> Galactose [extracellular] + H+ [extracellular]. lactose/raffinose/galactose permease (reversible), encoded by SAMN02745208_02960.
- Galactose [extracellular] + H+ [extracellular] + 0.299304 prot-A0A8B4BZS2 [unknownCompartment3] -> Galactose [cytoplasm] + H+ [cytoplasm]. lactose/raffinose/galactose permease, encoded by SAMN02745208_02960.
- ADP [cytoplasm] + UTP [cytoplasm] + 0.0022133 prot-A0A8B4BQQ2 [unknownCompartment3] -> ATP [cytoplasm] + UDP [cytoplasm]. ATP:nucleoside-diphosphate phosphatransferase (reversible), encoded by SAMN02745208_00336.
- Cytidine [cytoplasm] + UTP [cytoplasm] + 2.12856 prot-A0A8B4BUA5 [unknownCompartment3] -> CMP [cytoplasm] + UDP [cytoplasm]. UTP:cytidine 5-phosphotransferase, encoded by SAMN02745208_00810.
- ATP [cytoplasm] + NH3 [cytoplasm] + UTP [cytoplasm] + 1.18508 prot-A0A8B4BUX4 [unknownCompartment3] -> ADP [cytoplasm] + CTP [cytoplasm] + Phosphate [cytoplasm]. UTP:ammonia ligase(ADP-forming), encoded by SAMN02745208_01851.
- Thioredoxin [cytoplasm] + UTP [cytoplasm] + 1233.28 prot-A0A8B4BXV7 [unknownCompartment3] -> H2O [cytoplasm] + Thioredoxin-disulfide [cytoplasm] + dUTP [cytoplasm]. Ribonucleotide reductase: UTP, encoded by SAMN02745208_02823.
- ATP [cytoplasm] + Glucose-1-phosphate [cytoplasm] + 0.0313033 prot-A0A8B4BV54 [unknownCompartment3] -> ADPglucose [cytoplasm] + PPi [cytoplasm]. ATP:alpha-D-glucose-1-phosphate adenyltransferase, encoded by SAMN02745208_02084.
- ADPglucose [cytoplasm] + PPi [cytoplasm] + 0.0313033 prot-A0A8B4BV54 [unknownCompartment3] -> ATP [cytoplasm] + Glucose-1-phosphate [cytoplasm]. ATP:alpha-D-glucose-1-phosphate adenyltransferase (reversible), encoded by SAMN02745208_02084.
- ATP [cytoplasm] + Glucose-1-phosphate [cytoplasm] + 0.0323844 prot-A0A8B4BWJ2 [unknownCompartment3] -> ADPglucose [cytoplasm] + PPi [cytoplasm]. ATP:alpha-D-glucose-1-phosphate adenyltransferase, encoded by SAMN02745208_02085.
- ADPglucose [cytoplasm] + PPi [cytoplasm] + 0.0323844 prot-A0A8B4BWJ2 [unknownCompartment3] -> ATP [cytoplasm] + Glucose-1-phosphate [cytoplasm]. ATP:alpha-D-glucose-1-phosphate adenyltransferase (reversible), encoded by SAMN02745208_02085.
- Glucose [cytoplasm] + Glucose-1-phosphate [cytoplasm] + 0.0366616 prot-A0A8B4BT54 [unknownCompartment3] -> Phosphate [cytoplasm] + Trehalose [cytoplasm]. alpha,alpha-Trehalose:orthophosphate beta-D-glucosyltransferase (reversible), encoded by SAMN02745208_01238.
- Phosphate [cytoplasm] + Trehalose [cytoplasm] + 0.120983 prot-A0A8B4BT54 [unknownCompartment3] -> Glucose [cytoplasm] + Glucose-1-phosphate [cytoplasm]. alpha,alpha-Trehalose:orthophosphate beta-D-glucosyltransferase, encoded by SAMN02745208_01238.
- Glucose-1-phosphate [cytoplasm] + 0.0394962 prot-A0A8B4BWW6 [unknownCompartment3] -> Glucose-6-phosphate [cytoplasm]. beta-D-Glucose 1-phosphate 1,6-phosphomutase, encoded by SAMN02745208_02244.
- Glucose-6-phosphate [cytoplasm] + NADP [cytoplasm] + 0.00198118 prot-A0A8B4BU37 [unknownCompartment3] -> 6-Phospho-D-glucono-1-5-lactone [cytoplasm] + H+ [cytoplasm] + NADPH [cytoplasm]. D-Glucose-6-phosphate:NADP+ 1-oxoreductase, encoded by SAMN02745208_01422.
- 6-Phospho-D-glucono-1-5-lactone [cytoplasm] + H2O [cytoplasm] + 0.00309607 prot-A0A8B4BT21 [unknownCompartment3] -> 6-Phospho-D-gluconate [cytoplasm]. 6-Phospho-D-glucono-1,5-lactone lactonohydrolase, encoded by SAMN02745208_01374.
- 6-Phospho-D-gluconate [cytoplasm] + ADP [cytoplasm] + 1.67342 prot-A0A8B4BSZ9 [unknownCompartment3] -> ATP [cytoplasm] + D-Gluconate [cytoplasm]. ATP:D-Gluconate 6-phosphotransferase (reversible), encoded by SAMN02745208_00980.
- ATP [cytoplasm] + D-Gluconate [cytoplasm] + 1.67342 prot-A0A8B4BSZ9 [unknownCompartment3] -> 6-Phospho-D-gluconate [cytoplasm] + ADP [cytoplasm]. ATP:D-Gluconate 6-phosphotransferase, encoded by SAMN02745208_00980.
- 6-Phospho-D-gluconate [cytoplasm] + NADP [cytoplasm] + 0.198699 prot-A0A8B4BZ58 [unknownCompartment3] -> CO2 [cytoplasm] + D-Ribulose5-phosphate [cytoplasm] + H+ [cytoplasm] + NADPH [cytoplasm]. 6-Phospho-D-gluconate:NADP+ 2-oxidoreductase (decarboxylating), encoded by SAMN02745208_02249.
- D-Ribulose5-phosphate [cytoplasm] + 0.038341 prot-A0A8B4BW39 [unknownCompartment3] -> D-Arabinose5-phosphate [cytoplasm]. D-arabinose-5-phosphate aldose-ketose-isomerase (reversible), encoded by SAMN02745208_01242.
- D-Arabinose5-phosphate [cytoplasm] + 0.038341 prot-A0A8B4BW39 [unknownCompartment3] -> D-Ribulose5-phosphate [cytoplasm]. D-arabinose-5-phosphate aldose-ketose-isomerase, encoded by SAMN02745208_01242.
- D-Ribulose5-phosphate [cytoplasm] + 1.73286 prot-A0A8B4BWN7 [unknownCompartment3] -> 3-4-dihydroxy-2-butanone4-phosphate [cytoplasm] + Formate [cytoplasm]. 3,4-Dihydroxy-2-butanone 4-phosphate synthase, encoded by SAMN02745208_01806.
- 3-4-dihydroxy-2-butanone4-phosphate [cytoplasm] + 4-1-D-Ribitylamino-5-aminouracil [cytoplasm] + 59.989 prot-A0A8B4BUH9 [unknownCompartment3] -> 6-7-Dimethyl-8-1-D-ribityllumazine [cytoplasm] + 2 H2O [cytoplasm] + Phosphate [cytoplasm]. 6,7-Dimethyl-8-(1-D-ribityl)lumazine:6,7-dimethyl-8-(1-D-ribityl), encoded by SAMN02745208_01805.
- 2 6-7-Dimethyl-8-1-D-ribityllumazine [cytoplasm] + 3.19458 prot-A0A8B4BUA8 [unknownCompartment3] -> 4-1-D-Ribitylamino-5-aminouracil [cytoplasm] + riboflavin [cytoplasm]. 6,7-Dimethyl-8-(1-D-ribityl)lumazine:6,7-dimethyl-8-(1-D-ribityl), encoded by SAMN02745208_01807.
- ATP [cytoplasm] + riboflavin [cytoplasm] + 1.47565 prot-A0A8B4BRT3 [unknownCompartment3] -> ADP [cytoplasm] + FMN [cytoplasm]. ATP:riboflavin 5-phosphotransferase, encoded by SAMN02745208_00085.
- ATP [cytoplasm] + FMN [cytoplasm] + 4.89199 prot-A0A8B4BRT3 [unknownCompartment3] -> FAD [cytoplasm] + PPi [cytoplasm]. ATP:FMN adenylyltransferase, encoded by SAMN02745208_00085.
- FMN [cytoplasm] + H+ [cytoplasm] + NADPH [cytoplasm] + 0.167206 prot-A0A8B4BRW4 [unknownCompartment3] -> FMNH2 [cytoplasm] + NADP [cytoplasm]. FMNH2:NADP+ oxidoreductase, encoded by SAMN02745208_01059.
- FMNH2 [cytoplasm] + Methanesulfonic-acid [cytoplasm] + O2 [cytoplasm] + 0.355612 prot-A0A8B4BSX9 [unknownCompartment3] -> FMN [cytoplasm] + Formaldehyde [cytoplasm] + H+ [cytoplasm] + H2O [cytoplasm] + Sulfite [cytoplasm]. methanesulfonate monooxygenase, encoded by SAMN02745208_01169.
- FMN [cytoplasm] + H+ [cytoplasm] + NADPH [cytoplasm] + 0.158905 prot-A0A8B4BT12 [unknownCompartment3] -> FMNH2 [cytoplasm] + NADP [cytoplasm]. FMNH2:NADP+ oxidoreductase, encoded by SAMN02745208_01166.
- FMN [cytoplasm] + H+ [cytoplasm] + NADPH [cytoplasm] + 0.175163 prot-A0A8B4BXW1 [unknownCompartment3] -> FMNH2 [cytoplasm] + NADP [cytoplasm]. FMNH2:NADP+ oxidoreductase, encoded by SAMN02745208_02694.
- FMN [cytoplasm] + H+ [cytoplasm] + NADPH [cytoplasm] + 0.228227 prot-A0A8B4BTS3 [unknownCompartment3] -> FMNH2 [cytoplasm] + NADP [cytoplasm]. FMNH2:NADP+ oxidoreductase, encoded by SAMN02745208_00896.
- 6-7-Dimethyl-8-1-D-ribityllumazine [cytoplasm] + 2 H2O [cytoplasm] + Phosphate [cytoplasm] + 59.989 prot-A0A8B4BUH9 [unknownCompartment3] -> 3-4-dihydroxy-2-butanone4-phosphate [cytoplasm] + 4-1-D-Ribitylamino-5-aminouracil [cytoplasm]. 6,7-Dimethyl-8-(1-D-ribityl)lumazine:6,7-dimethyl-8-(1-D-ribityl) (reversible), encoded by SAMN02745208_01805.
- Formate [cytoplasm] + NAD [cytoplasm] + 2.05494 prot-A0A8B4BS70 [unknownCompartment3] -> CO2 [cytoplasm] + H+ [cytoplasm] + NADH [cytoplasm]. Formate:NAD+ oxidoreductase, encoded by SAMN02745208_01101.
- Formate [cytoplasm] + NAD [cytoplasm] + 2.1145 prot-A0A8B4BQY1 [unknownCompartment3] -> CO2 [cytoplasm] + H+ [cytoplasm] + NADH [cytoplasm]. Formate:NAD+ oxidoreductase, encoded by SAMN02745208_00187.
- Formate [cytoplasm] + Propanoyl-CoA [cytoplasm] + 5.48165 prot-A0A8B4BS37 [unknownCompartment3] -> 2-Oxobutyrate [cytoplasm] + CoA [cytoplasm]. Acetyl-CoA:formate C-acetyltransferase (reversible), encoded by SAMN02745208_01061.
- 2-Oxobutyrate [cytoplasm] + CoA [cytoplasm] + 1.85434 prot-A0A8B4BS37 [unknownCompartment3] -> Formate [cytoplasm] + Propanoyl-CoA [cytoplasm]. Acetyl-CoA:formate C-acetyltransferase, encoded by SAMN02745208_01061.
- 2-5-Diaminopyrimidine-nucleoside-triphosphate [cytoplasm] + Formate [cytoplasm] + 174.751 prot-A0A8B4BTN5 [unknownCompartment3] -> Formamidopyrimidine-nucleoside-triphosphate [cytoplasm] + H2O [cytoplasm]. Formamidopyrimidine nucleoside triphosphate 7,8-8,9-dihydrolase (reversible), encoded by SAMN02745208_00621.
- Formamidopyrimidine-nucleoside-triphosphate [cytoplasm] + H2O [cytoplasm] + 174.751 prot-A0A8B4BTN5 [unknownCompartment3] -> 2-5-Diaminopyrimidine-nucleoside-triphosphate [cytoplasm] + Formate [cytoplasm]. Formamidopyrimidine nucleoside triphosphate 7,8-8,9-dihydrolase, encoded by SAMN02745208_00621.
- 2-5-Diaminopyrimidine-nucleoside-triphosphate [cytoplasm] + 174.751 prot-A0A8B4BTN5 [unknownCompartment3] -> 2-5-Diamino-6-(5-triphosphoryl-3-4-trihydroxy-2-oxopentyl)-amino-4-oxopyrimidine [cytoplasm]. GTP 7,8-8,9-dihydrolase, encoded by SAMN02745208_00621.
- 2-5-Diamino-6-(5-triphosphoryl-3-4-trihydroxy-2-oxopentyl)-amino-4-oxopyrimidine [cytoplasm] + 174.751 prot-A0A8B4BTN5 [unknownCompartment3] -> 7-8-Dihydroneopterin-3-triphosphate [cytoplasm] + H2O [cytoplasm]. 2-Amino-4-hydroxy-6-(erythro-1,2,3-trihydroxypropyl), encoded by SAMN02745208_00621.
- 7-8-Dihydroneopterin-3-triphosphate [cytoplasm] + 3 H2O [cytoplasm] + 0.000438133 prot-A0A8B4BVJ4 [unknownCompartment3] -> Dihydroneopterin [cytoplasm] + 3 Phosphate [cytoplasm]. 2-Amino-4-hydroxy-6-(erythro-1,2,3-trihydroxypropyl), encoded by SAMN02745208_02067.
- Dihydroneopterin [cytoplasm] + 43.0524 prot-A0A8B4BT19 [unknownCompartment3] -> 6-hydroxymethyl-dihydropterin [cytoplasm] + Glycolaldehyde [cytoplasm]. 2-Amino-4-hydroxy-6-(D-erythro-1,2,3-trihydroxypropyl)-7,8-, encoded by SAMN02745208_01001.
- 4-Aminobenzoate [cytoplasm] + 6-hydroxymethyl-dihydropterin [cytoplasm] + 76.552 prot-A0A8B4BSH4 [unknownCompartment3] -> Dihydropteroate [cytoplasm] + H2O [cytoplasm]. 2-Amino-4-hydroxy-6-hydroxymethyl-7,8-dihydropteridine:4-, encoded by SAMN02745208_01002.
- 6-hydroxymethyl-dihydropterin [cytoplasm] + ATP [cytoplasm] + 31.8971 prot-A0A8B4BSH0 [unknownCompartment3] -> 7-8-Dihydropterin-pyrophosphate [cytoplasm] + AMP [cytoplasm]. ATP:2-amino-4-hydroxy-6-hydroxymethyl-7,8-dihydropteridine, encoded by SAMN02745208_01000.
- 4-Aminobenzoate [cytoplasm] + 7-8-Dihydropterin-pyrophosphate [cytoplasm] + 76.552 prot-A0A8B4BSH4 [unknownCompartment3] -> Dihydropteroate [cytoplasm] + PPi [cytoplasm]. 2-Amino-4-hydroxy-6-hydroxymethyl-7,8-dihydropteridine-, encoded by SAMN02745208_01002.
- 2-5-Diamino-6-(5-triphosphoryl-3-4-trihydroxy-2-oxopentyl)-amino-4-oxopyrimidine [cytoplasm] + 174.751 prot-A0A8B4BTN5 [unknownCompartment3] -> 2-5-Diaminopyrimidine-nucleoside-triphosphate [cytoplasm]. GTP 7,8-8,9-dihydrolase (reversible), encoded by SAMN02745208_00621.
- Formate [cytoplasm] + NADP [cytoplasm] + 0.831207 prot-A0A8B4BUM6 [unknownCompartment3] -> CO2 [cytoplasm] + H+ [cytoplasm] + NADPH [cytoplasm]. NADP-dependent formate dehydrogenase, encoded by SAMN02745208_01810.
- Phosphate [cytoplasm] + Propanoyl-CoA [cytoplasm] + 0.00649593 prot-A0A8B4BUC8 [unknownCompartment3] -> CoA [cytoplasm] + Propanoyl-phosphate [cytoplasm]. acetyl-CoA:phosphate acetyltransferase, encoded by SAMN02745208_01828.
- CoA [cytoplasm] + Propanoyl-phosphate [cytoplasm] + 0.00187744 prot-A0A8B4BUC8 [unknownCompartment3] -> Phosphate [cytoplasm] + Propanoyl-CoA [cytoplasm]. acetyl-CoA:phosphate acetyltransferase (reversible), encoded by SAMN02745208_01828.
- CO2 [cytoplasm] + H+ [cytoplasm] + NADH [cytoplasm] + Propanoyl-CoA [cytoplasm] + 0.155287 prot_standard [unknownCompartment3] -> 2-Methyl-3-oxopropanoate [cytoplasm] + CoA [cytoplasm] + NAD [cytoplasm]. 2-Methyl-3-oxopropanoate:NAD+ oxidoreductase (CoA-propanoylating) (reversible), no gene assigned.
- 2-Methyl-3-oxopropanoate [cytoplasm] + CoA [cytoplasm] + NAD [cytoplasm] + 0.155287 prot_standard [unknownCompartment3] -> CO2 [cytoplasm] + H+ [cytoplasm] + NADH [cytoplasm] + Propanoyl-CoA [cytoplasm]. 2-Methyl-3-oxopropanoate:NAD+ oxidoreductase (CoA-propanoylating), no gene assigned.
- H2O [cytoplasm] + Oxaloacetate [cytoplasm] + Propanoyl-CoA [cytoplasm] + 0.506775 prot-A0A8B4BSX4 [unknownCompartment3] -> 2-Methylcitrate [cytoplasm] + CoA [cytoplasm]. 2-methylcitrate synthase, encoded by SAMN02745208_01366.
- 2-Methylcitrate [cytoplasm] + 9.47863 prot-A0A8B4BVL7 [unknownCompartment3] -> H2O [cytoplasm] + cis-2-Methylaconitate [cytoplasm]. 2-methylcitrate dehydratase, encoded by SAMN02745208_01365.
- H2O [cytoplasm] + cis-2-Methylaconitate [cytoplasm] + 6.48974 prot-A0A8B4BVL7 [unknownCompartment3] -> 2-Methylcitrate [cytoplasm]. 2-methylcitrate dehydratase (reversible), encoded by SAMN02745208_01365.
- H2O [cytoplasm] + Oxaloacetate [cytoplasm] + Propanoyl-CoA [cytoplasm] + 0.500785 prot-A0A8B4BQ77 [unknownCompartment3] -> 2-Methylcitrate [cytoplasm] + CoA [cytoplasm]. 2-methylcitrate synthase, encoded by SAMN02745208_00144.
- ATP [cytoplasm] + H2CO3 [cytoplasm] + Propanoyl-CoA [cytoplasm] + 6.87042 prot-A0A8B4BWZ9 [unknownCompartment3] -> ADP [cytoplasm] + Methylmalonyl-CoA [cytoplasm] + Phosphate [cytoplasm]. propanoyl-CoA:carbon-dioxide ligase (ADP-forming), encoded by SAMN02745208_01529.
- Methylmalonyl-CoA [cytoplasm] + 0.00958284 prot-A0A8B4BWR9 [unknownCompartment3] -> Succinyl-CoA [cytoplasm]. (R)-Methylmalonyl-CoA CoA-carbonylmutase, encoded by SAMN02745208_01847.
- Succinyl-CoA [cytoplasm] + 0.0564988 prot-A0A8B4BWR9 [unknownCompartment3] -> Methylmalonyl-CoA [cytoplasm]. (R)-Methylmalonyl-CoA CoA-carbonylmutase (reversible), encoded by SAMN02745208_01847.
- ADP [cytoplasm] + Methylmalonyl-CoA [cytoplasm] + Phosphate [cytoplasm] + 4.80449 prot-A0A8B4BWZ9 [unknownCompartment3] -> ATP [cytoplasm] + H2CO3 [cytoplasm] + Propanoyl-CoA [cytoplasm]. propanoyl-CoA:carbon-dioxide ligase (ADP-forming) (reversible), encoded by SAMN02745208_01529.
- 2 ATP [cytoplasm] + H2CO3 [cytoplasm] + H2O [cytoplasm] + L-Glutamine [cytoplasm] + 0.0041746 prot-A0A8B4BTT0 [unknownCompartment3] + 0.0122691 prot-A0A8B4BW83 [unknownCompartment3] -> 2 ADP [cytoplasm] + Carbamoylphosphate [cytoplasm] + L-Glutamate [cytoplasm] + Phosphate [cytoplasm]. Carbon-dioxide:L-glutamine amido-ligase (ADP-forming,, encoded by SAMN02745208_01636 and SAMN02745208_01637.
- ATP [cytoplasm] + H+ [cytoplasm] + L-Glutamate [cytoplasm] + NADPH [cytoplasm] + 89.8759 prot-A0A8B4BTV6 [unknownCompartment3] -> AMP [cytoplasm] + L-Glutamate1-semialdehyde [cytoplasm] + NADP [cytoplasm] + PPi [cytoplasm]. glutamyl-tRNA reductase, encoded by SAMN02745208_01604.
- L-Glutamate1-semialdehyde [cytoplasm] + 13.5216 prot-A0A8B4BU69 [unknownCompartment3] -> 5-Aminolevulinate [cytoplasm]. (S)-4-Amino-5-oxopentanoate 4,5-aminomutase (reversible), encoded by SAMN02745208_01609.
- 2 5-Aminolevulinate [cytoplasm] + 0.624862 prot-A0A8B4BU51 [unknownCompartment3] -> 2 H2O [cytoplasm] + Porphobilinogen [cytoplasm]. 5-Aminolevulinate hydro-lyase(adding 5-aminolevulinate and, encoded by SAMN02745208_01608.
- H2O [cytoplasm] + 4 Porphobilinogen [cytoplasm] + 37.0478 prot-A0A8B4BTN8 [unknownCompartment3] -> Hydroxymethylbilane [cytoplasm] + 4 NH3 [cytoplasm]. Porphobilinogen ammonia-lyase (polymerizing), encoded by SAMN02745208_01606.
- Hydroxymethylbilane [cytoplasm] + 0.00883458 prot-A0A8B4BVF5 [unknownCompartment3] -> H2O [cytoplasm] + UroporphyrinogenIII [cytoplasm]. Hydroxymethylbilane hydro-lyase(cyclizing), encoded by SAMN02745208_01607.
- 2 S-Adenosyl-L-methionine [cytoplasm] + UroporphyrinogenIII [cytoplasm] + 0.199247 prot-A0A8B4BUR3 [unknownCompartment3] -> Precorrin-2 [cytoplasm] + 2 S-Adenosyl-homocysteine [cytoplasm]. S-Adenosyl-L-methionine:uroporphyrin-III C-methyltransferase, encoded by SAMN02745208_01861.
- NAD [cytoplasm] + Precorrin-2 [cytoplasm] + 0.721525 prot-A0A8B4BVD9 [unknownCompartment3] -> H+ [cytoplasm] + NADH [cytoplasm] + Sirohydrochlorin [cytoplasm]. S-Adenosyl-L-methionine:uroporphyrin-III C-methyltransferase, encoded by SAMN02745208_01863.
- Fe2+ [cytoplasm] + Sirohydrochlorin [cytoplasm] + 30.3246 prot-A0A8B4BUY4 [unknownCompartment3] -> 2 H+ [cytoplasm] + Siroheme [cytoplasm]. S-Adenosyl-L-methionine:uroporphyrin-III C-methyltransferase, encoded by SAMN02745208_01862.
- Fe2+ [cytoplasm] + Sirohydrochlorin [cytoplasm] + 14.625 prot-A0A8B4BVD9 [unknownCompartment3] -> 2 H+ [cytoplasm] + Siroheme [cytoplasm]. S-Adenosyl-L-methionine:uroporphyrin-III C-methyltransferase, encoded by SAMN02745208_01863.
- H+ [cytoplasm] + NADH [cytoplasm] + Sirohydrochlorin [cytoplasm] + 14.625 prot-A0A8B4BVD9 [unknownCompartment3] -> NAD [cytoplasm] + Precorrin-2 [cytoplasm]. S-Adenosyl-L-methionine:uroporphyrin-III C-methyltransferase (reversible), encoded by SAMN02745208_01863.
- UroporphyrinogenIII [cytoplasm] + 34.4751 prot-A0A8B4BRP6 [unknownCompartment3] -> 4 CO2 [cytoplasm] + CoproporphyrinogenIII [cytoplasm]. Uroporphyrinogen-III carboxy-lyase, encoded by SAMN02745208_00517.
- CoproporphyrinogenIII [cytoplasm] + O2 [cytoplasm] + 0.754774 prot-A0A8B4BUQ4 [unknownCompartment3] -> 2 CO2 [cytoplasm] + 2 H2O [cytoplasm] + ProtoporphyrinogenIX [cytoplasm]. Coproporphyrinogen:oxygen oxidoreductase(decarboxylating), encoded by SAMN02745208_00767.
- 3 O2 [cytoplasm] + ProtoporphyrinogenIX [cytoplasm] + 1.00049 prot-A0A8B4BWN6 [unknownCompartment3] -> 3 H2O2 [cytoplasm] + Protoporphyrin [cytoplasm]. Protoporphyrinogen-IX:oxygen oxidoreductase, encoded by SAMN02745208_02436.
- Fe2+ [cytoplasm] + Protoporphyrin [cytoplasm] + 33.1657 prot-A0A8B4BR86 [unknownCompartment3] -> 2 H+ [cytoplasm] + heme [cytoplasm]. Protoporphyrin ferro-lyase, encoded by SAMN02745208_00516.
- Farnesyldiphosphate [cytoplasm] + H2O [cytoplasm] + heme [cytoplasm] + 0.194859 prot-A0A8B4BT93 [unknownCompartment3] -> PPi [cytoplasm] + Heme O C49H56FeN4O5 [cytoplasm]. protoheme IX farnesyltransferase, encoded by SAMN02745208_00411.